Path2Models BMID000000140620: Isoquinoline alkaloid biosynthesis
Organism: Komagataella pastoris (strain GS115 / ATCC 20864)
3 reactions and 8 genes.
The model assigns no subsystems; reactions are grouped by the KEGG pathway of their KEGG reaction, so a group may be only a fragment of its pathway. Arrows are two-way because the pipeline did not curate directions.

1. L-tyrosine:2-oxoglutarate aminotransferase, EC 2.6.1.1, 2.6.1.5, 2.6.1.57, 2.6.1.9
   2-oxoglutarate + L-tyrosine zwitterion <=> 3-(4-hydroxyphenyl)pyruvate + L-glutamate  (intracellular)
   Genes: PAS_chr1_4_0608 or PAS_chr1_1_0200 or PAS_chr4_0974 or PAS_chr2_1_0684 or PAS_chr4_0147

2. L-Tyrosine:oxygen oxidoreductase (deaminating), EC 1.4.3.2
   H(+) + H2O + dioxygen + L-tyrosine zwitterion <=> H(+) + NH4(+) + 3-(4-hydroxyphenyl)pyruvate + hydrogen peroxide  (intracellular)
   Genes: PAS_chr1_1_0200 or PAS_chr1_4_0608 or PAS_chr2_1_0684 or PAS_chr4_0147 or PAS_chr4_0974

3. 4-(2-Aminoethyl)-1,2-benzenediol:oxygen oxidoreductase(deaminating)(flavin-containing), EC 1.4.3.21, 1.4.3.4, 1.4.3.6, 1.4.9.2
   H2O + dopamine + dioxygen <=> 3,4-dihydroxyphenylacetaldehyde + NH4(+) + hydrogen peroxide  (intracellular)
   Genes: PAS_chr1_4_0441 or PAS_chr2_1_0307 or PAS_chr4_0621